One subsystem of Neisseria_meningitidis_MC58_SEED_model (yw595/SEED), a genome-scale metabolic model of Neisseria meningitidis MC58: 4 reactions and 4 genes.

1. (2S,3R)-3-Hydroxybutane-1,2,3-tricarboxylate hydro-lyase, EC 4.2.1.99
   Methylisocitrate <-> H2O + cis-2-Methylaconitate  (cytosol)
   Genes: peg.1512

2. 2-Hydroxybutane-1,2,3-tricarboxylate hydro-lyase, EC 4.2.1.79
   2-Methylcitrate <-> H2O + cis-2-Methylaconitate  (cytosol)
   Genes: peg.415

3. 2-Methylcitrate oxaloacetate-lyase, EC 4.1.3.31
   H2O + Oxaloacetate + Propionyl-CoA -> CoA + H+ + 2-Methylcitrate  (cytosol)
   Genes: peg.413

4. (2S,3R)-3-Hydroxybutane-1,2,3-tricarboxylate pyruvate-lyase, EC 4.1.3.30
   Methylisocitrate <-> Pyruvate + Succinate  (cytosol)
   Genes: peg.412

Genes: peg.1512, peg.415, peg.413, peg.412

Subsystem: Methylcitrate cycle